One subsystem of blankName (SysBioChalmers/Yarrowia_Multifactor), a genome-scale metabolic model of Yarrowia lipolytica CLIB122: 127 reactions and 16 genes.

1. acetyl-CoA C-acyltransferase (palmitoyl-CoA)
   3-oxooctadecanoyl-CoA [peroxisome] + CoA [peroxisome] + 0.808164 prot_Q05493 [cytoplasm] -> acetyl-CoA [peroxisome] + palmitoyl-CoA [peroxisome]
   Genes: YALI0E18568g

2. acyl-CoA oxidase (hexadecanoyl-CoA)
   palmitoyl-CoA [peroxisome] + oxygen [peroxisome] + 0.277813 prot_O74936 [cytoplasm] -> hydrogen peroxide [peroxisome] + hexadec-2-enoyl-CoA [peroxisome]
   Genes: YALI0D24750g

3. acyl-CoA oxidase (decanoyl-CoA)
   decanoyl-CoA [peroxisome] + oxygen [peroxisome] + 1.16639 prot_O74936 [cytoplasm] -> hydrogen peroxide [peroxisome] + trans-dec-2-enoyl-CoA [peroxisome]
   Genes: YALI0D24750g

4. acyl-CoA oxidase (dodecanoyl-CoA)
   lauroyl-CoA [peroxisome] + oxygen [peroxisome] + 1.19967 prot_O74936 [cytoplasm] -> hydrogen peroxide [peroxisome] + trans-dodec-2-enoyl-CoA [peroxisome]
   Genes: YALI0D24750g

5. acyl-CoA oxidase (hexacosanoyl-CoA)
   oxygen [peroxisome] + hexacosanoyl-CoA [peroxisome] + 1.37745 prot_O74936 [cytoplasm] -> hydrogen peroxide [peroxisome] + trans-hexacos-2-enoyl-CoA [peroxisome]
   Genes: YALI0D24750g

6. acyl-CoA oxidase (tetradecanoyl-CoA)
   myristoyl-CoA [peroxisome] + oxygen [peroxisome] + 1.23056 prot_O74936 [cytoplasm] -> hydrogen peroxide [peroxisome] + trans-tetradec-2-enoyl-CoA [peroxisome]
   Genes: YALI0D24750g

7. fatty-acyl-CoA synthase (n-C16:0CoA)
   21 H+_p+1 + 7 malonyl-CoA + 14 NADPH + acetyl-CoA + 6.42353 prot_P34229 + 5.59487 prot_Q6CE16 -> palmitoyl-CoA + 7 H2O + 14 NADP(+) + 7 CoA + 7 CO2  (cytoplasm)
   Genes: YALI0B15059g and YALI0B19382g

8. fatty-acyl-CoA synthase (n-C18:0CoA)
   24 H+_p+1 + 8 malonyl-CoA + 16 NADPH + acetyl-CoA + 6.42353 prot_P34229 + 5.59487 prot_Q6CE16 -> stearoyl-CoA + 8 H2O + 16 NADP(+) + 8 CoA + 8 CO2  (cytoplasm)
   Genes: YALI0B15059g and YALI0B19382g

9. fatty-acid--CoA ligase (dodecanoate), ER membrane
   ATP [endoplasmic reticulum membrane] + laurate [endoplasmic reticulum membrane] + CoA [endoplasmic reticulum membrane] + 0.824184 prot_Q6C8Q3 [cytoplasm] -> lauroyl-CoA [endoplasmic reticulum membrane] + AMP [endoplasmic reticulum membrane] + diphosphate [endoplasmic reticulum membrane]
   Genes: YALI0D17864g

10. fatty-acid--CoA ligase (tetradecanoate), ER membrane
   ATP [endoplasmic reticulum membrane] + myristate [endoplasmic reticulum membrane] + CoA [endoplasmic reticulum membrane] + 0.824184 prot_Q6C8Q3 [cytoplasm] -> myristoyl-CoA [endoplasmic reticulum membrane] + AMP [endoplasmic reticulum membrane] + diphosphate [endoplasmic reticulum membrane]
   Genes: YALI0D17864g

11. fatty-acid--CoA ligase (hexadecanoate), ER membrane
   ATP [endoplasmic reticulum membrane] + palmitate [endoplasmic reticulum membrane] + CoA [endoplasmic reticulum membrane] + 0.824184 prot_Q6C8Q3 [cytoplasm] -> palmitoyl-CoA [endoplasmic reticulum membrane] + AMP [endoplasmic reticulum membrane] + diphosphate [endoplasmic reticulum membrane]
   Genes: YALI0D17864g

12. fatty-acid--CoA ligase (hexadecenoate), ER membrane
   ATP [endoplasmic reticulum membrane] + palmitoleate [endoplasmic reticulum membrane] + CoA [endoplasmic reticulum membrane] + 0.824184 prot_Q6C8Q3 [cytoplasm] -> AMP [endoplasmic reticulum membrane] + palmitoleoyl-CoA [endoplasmic reticulum membrane] + diphosphate [endoplasmic reticulum membrane]
   Genes: YALI0D17864g

13. fatty-acid--CoA ligase (octadecanoate), ER membrane
   ATP [endoplasmic reticulum membrane] + stearate [endoplasmic reticulum membrane] + CoA [endoplasmic reticulum membrane] + 0.824184 prot_Q6C8Q3 [cytoplasm] -> stearoyl-CoA [endoplasmic reticulum membrane] + AMP [endoplasmic reticulum membrane] + diphosphate [endoplasmic reticulum membrane]
   Genes: YALI0D17864g

14. fatty-acid--CoA ligase (octadecenoate), ER membrane
   ATP [endoplasmic reticulum membrane] + oleate [endoplasmic reticulum membrane] + CoA [endoplasmic reticulum membrane] + 0.824184 prot_Q6C8Q3 [cytoplasm] -> AMP [endoplasmic reticulum membrane] + oleoyl-CoA [endoplasmic reticulum membrane] + diphosphate [endoplasmic reticulum membrane]
   Genes: YALI0D17864g

15. fatty-acid--CoA ligase (dodecanoate), lipid particle
   ATP [lipid particle] + laurate [lipid particle] + CoA [lipid particle] + 0.824184 prot_Q6C8Q3 [cytoplasm] -> AMP [lipid particle] + lauroyl-CoA [lipid particle] + diphosphate [lipid particle]
   Genes: YALI0D17864g

16. fatty-acid--CoA ligase (tetradecanoate), lipid particle
   ATP [lipid particle] + myristate [lipid particle] + CoA [lipid particle] + 0.824184 prot_Q6C8Q3 [cytoplasm] -> AMP [lipid particle] + myristoyl-CoA [lipid particle] + diphosphate [lipid particle]
   Genes: YALI0D17864g

17. fatty-acid--CoA ligase (hexadecanoate), lipid particle
   ATP [lipid particle] + palmitate [lipid particle] + CoA [lipid particle] + 0.824184 prot_Q6C8Q3 [cytoplasm] -> AMP [lipid particle] + palmitoyl-CoA [lipid particle] + diphosphate [lipid particle]
   Genes: YALI0D17864g

18. fatty-acid--CoA ligase (hexadecenoate), lipid particle
   ATP [lipid particle] + palmitoleate [lipid particle] + CoA [lipid particle] + 0.824184 prot_Q6C8Q3 [cytoplasm] -> AMP [lipid particle] + palmitoleoyl-CoA [lipid particle] + diphosphate [lipid particle]
   Genes: YALI0D17864g

19. fatty-acid--CoA ligase (octadecanoate), lipid particle
   ATP [lipid particle] + stearate [lipid particle] + CoA [lipid particle] + 0.824184 prot_Q6C8Q3 [cytoplasm] -> AMP [lipid particle] + stearoyl-CoA [lipid particle] + diphosphate [lipid particle]
   Genes: YALI0D17864g

20. fatty-acid--CoA ligase (octadecenoate), lipid particle
   ATP [lipid particle] + oleate [lipid particle] + CoA [lipid particle] + 0.824184 prot_Q6C8Q3 [cytoplasm] -> AMP [lipid particle] + oleoyl-CoA [lipid particle] + diphosphate [lipid particle]
   Genes: YALI0D17864g

21. fatty-acid--CoA ligase (hexadecenoate), peroxisome
   palmitoleate [peroxisome] + CoA [peroxisome] + ATP [peroxisome] + 15.7304 prot_Q6C5Q8 [cytoplasm] -> palmitoleoyl-CoA [peroxisome] + AMP [peroxisome] + diphosphate [peroxisome]
   Genes: YALI0E16016g

22. acyl-CoA oxidase (palmitoleoyl-CoA)
   palmitoleoyl-CoA [peroxisome] + oxygen [peroxisome] + 2.32789 prot_O74935 [cytoplasm] -> trans-2,cis-9-hexadecadienoyl-CoA [peroxisome] + hydrogen peroxide [peroxisome]
   Genes: YALI0F10857g

23. 2-enoyl-CoA hydratase (3-hydroxy-cis-hexadec-9-enoyl-CoA)
   trans-2,cis-9-hexadecadienoyl-CoA [peroxisome] + H2O [peroxisome] + 0.375386 prot_F2Z6I5 [cytoplasm] -> (R)-3-hydroxy-cis-hexadec-9-enoyl-CoA [peroxisome]
   Genes: YALI0E15378g

24. 3-hydroxyacyl-CoA dehydrogenase (3-oxo-cis-hexadec-9-enoyl-CoA)
   NAD [peroxisome] + (R)-3-hydroxy-cis-hexadec-9-enoyl-CoA [peroxisome] + 0.375386 prot_F2Z6I5 [cytoplasm] -> H+_p+1 [peroxisome] + NADH [peroxisome] + 3-oxo-cis-hexadec-9-enoyl-CoA [peroxisome]
   Genes: YALI0E15378g

25. 3-hydroxyacyl-CoA dehydrogenase (3-oxohexacosanoyl-CoA) (reversible)
   H+_p+1 [peroxisome] + NADH [peroxisome] + 3-oxohexacosanoyl-CoA [peroxisome] + 1.8636 prot_F2Z6I5 [cytoplasm] -> NAD [peroxisome] + (R)-3-hydroxyhexacosanoyl-CoA [peroxisome]
   Genes: YALI0E15378g

26. 3-hydroxyacyl-CoA dehydrogenase (3-oxohexacosanoyl-CoA)
   NAD [peroxisome] + (R)-3-hydroxyhexacosanoyl-CoA [peroxisome] + 2.56365 prot_F2Z6I5 [cytoplasm] -> H+_p+1 [peroxisome] + NADH [peroxisome] + 3-oxohexacosanoyl-CoA [peroxisome]
   Genes: YALI0E15378g

27. 2,4-dienoyl-CoA reductase (trans-2,trans-4-dodecadienoyl-CoA)
   H+_p+1 [peroxisome] + trans-2,trans-4-dodecadienoyl-CoA [peroxisome] + NADPH [peroxisome] + 0.222468 prot_Q6CD80 [cytoplasm] -> trans-dodec-3-enoyl-CoA [peroxisome] + NADP(+) [peroxisome]
   Genes: YALI0C03003g

28. delta3,delta2-enoyl-CoA isomerase (trans-dodec-3-enoyl-CoA)
   trans-dodec-3-enoyl-CoA [peroxisome] + 0.00182455 prot_Q6CF43 [cytoplasm] -> trans-dodec-2-enoyl-CoA [peroxisome]
   Genes: YALI0B10406g

29. 2,4-dienoyl-CoA reductase (trans-2,trans-4-dodecadienoyl-CoA)
   H+_p+1 [peroxisome] + trans-2,trans-4-dodecadienoyl-CoA [peroxisome] + NADPH [peroxisome] + 0.221501 prot_Q6CAL6 [cytoplasm] -> trans-dodec-3-enoyl-CoA [peroxisome] + NADP(+) [peroxisome]
   Genes: YALI0D01694g

30. 2,4-dienoyl-CoA reductase (trans-2,trans-4-dodecadienoyl-CoA)
   H+_p+1 [peroxisome] + trans-2,trans-4-dodecadienoyl-CoA [peroxisome] + NADPH [peroxisome] + 0.219026 prot_Q6C5X5 [cytoplasm] -> trans-dodec-3-enoyl-CoA [peroxisome] + NADP(+) [peroxisome]
   Genes: YALI0E14322g

31. 2,4-dienoyl-CoA reductase (trans-2,trans-4-tetradecadienoyl-CoA)
   H+_p+1 [peroxisome] + trans-2,trans-4-tetradecadienoyl-CoA [peroxisome] + NADPH [peroxisome] + 0.222468 prot_Q6CD80 [cytoplasm] -> trans-tetradec-3-enoyl-CoA [peroxisome] + NADP(+) [peroxisome]
   Genes: YALI0C03003g

32. delta3,delta2-enoyl-CoA isomerase (trans-tetradec-3-enoyl-CoA)
   trans-tetradec-3-enoyl-CoA [peroxisome] + 0.00182455 prot_Q6CF43 [cytoplasm] -> trans-tetradec-2-enoyl-CoA [peroxisome]
   Genes: YALI0B10406g

33. 2,4-dienoyl-CoA reductase (trans-2,trans-4-tetradecadienoyl-CoA)
   H+_p+1 [peroxisome] + trans-2,trans-4-tetradecadienoyl-CoA [peroxisome] + NADPH [peroxisome] + 0.221501 prot_Q6CAL6 [cytoplasm] -> trans-tetradec-3-enoyl-CoA [peroxisome] + NADP(+) [peroxisome]
   Genes: YALI0D01694g

34. 2,4-dienoyl-CoA reductase (trans-2,trans-4-tetradecadienoyl-CoA)
   H+_p+1 [peroxisome] + trans-2,trans-4-tetradecadienoyl-CoA [peroxisome] + NADPH [peroxisome] + 0.219026 prot_Q6C5X5 [cytoplasm] -> trans-tetradec-3-enoyl-CoA [peroxisome] + NADP(+) [peroxisome]
   Genes: YALI0E14322g

35. acetyl-CoA C-acyltransferase (tetracosanoyl-CoA)
   CoA [peroxisome] + 3-oxohexacosanoyl-CoA [peroxisome] + 1.86259 prot_Q05493 [cytoplasm] -> acetyl-CoA [peroxisome] + tetracosanoyl-CoA [peroxisome]
   Genes: YALI0E18568g

36. acyl-CoA oxidase (tetracosanoyl-CoA)
   tetracosanoyl-CoA [peroxisome] + oxygen [peroxisome] + 2.40768 prot_O74935 [cytoplasm] -> trans-tetracos-2-enoyl-CoA [peroxisome] + hydrogen peroxide [peroxisome]
   Genes: YALI0F10857g

37. 2-enoyl-CoA hydratase (3-hydroxytetracosanoyl-CoA)
   trans-tetracos-2-enoyl-CoA [peroxisome] + H2O [peroxisome] + 0.375386 prot_F2Z6I5 [cytoplasm] -> (R)-3-hydroxytetracosanoyl-CoA [peroxisome]
   Genes: YALI0E15378g

38. 3-hydroxyacyl-CoA dehydrogenase (3-oxotetracosanoyl-CoA)
   NAD [peroxisome] + (R)-3-hydroxytetracosanoyl-CoA [peroxisome] + 2.52688 prot_F2Z6I5 [cytoplasm] -> H+_p+1 [peroxisome] + NADH [peroxisome] + 3-oxotetracosanoyl-CoA [peroxisome]
   Genes: YALI0E15378g

39. acetyl-CoA C-acyltransferase (docosanoyl-CoA)
   3-oxotetracosanoyl-CoA [peroxisome] + CoA [peroxisome] + 1.86259 prot_Q05493 [cytoplasm] -> docosanoyl-CoA [peroxisome] + acetyl-CoA [peroxisome]
   Genes: YALI0E18568g

40. acyl-CoA oxidase (docosanoyl-CoA)
   docosanoyl-CoA [peroxisome] + oxygen [peroxisome] + 2.37506 prot_O74935 [cytoplasm] -> trans-docos-2-enoyl-CoA [peroxisome] + hydrogen peroxide [peroxisome]
   Genes: YALI0F10857g

41. 2-enoyl-CoA hydratase (3-hydroxydocosanoyl-CoA)
   trans-docos-2-enoyl-CoA [peroxisome] + H2O [peroxisome] + 2.85969 prot_F2Z6I5 [cytoplasm] -> (R)-3-hydroxydocosanoyl-CoA [peroxisome]
   Genes: YALI0E15378g

42. 3-hydroxyacyl-CoA dehydrogenase (3-oxodocosanoyl-CoA)
   NAD [peroxisome] + (R)-3-hydroxydocosanoyl-CoA [peroxisome] + 2.48774 prot_F2Z6I5 [cytoplasm] -> H+_p+1 [peroxisome] + NADH [peroxisome] + 3-oxodocosanoyl-CoA [peroxisome]
   Genes: YALI0E15378g

43. acetyl-CoA C-acyltransferase (icosanoyl-CoA)
   3-oxodocosanoyl-CoA [peroxisome] + CoA [peroxisome] + 1.86259 prot_Q05493 [cytoplasm] -> icosanoyl-CoA [peroxisome] + acetyl-CoA [peroxisome]
   Genes: YALI0E18568g

44. acyl-CoA oxidase (icosanoyl-CoA)
   icosanoyl-CoA [peroxisome] + oxygen [peroxisome] + 2.3417 prot_O74935 [cytoplasm] -> trans-icos-2-enoyl-CoA [peroxisome] + hydrogen peroxide [peroxisome]
   Genes: YALI0F10857g

45. 2-enoyl-CoA hydratase (3-hydroxyicosanoyl-CoA)
   trans-icos-2-enoyl-CoA [peroxisome] + H2O [peroxisome] + 0.375386 prot_F2Z6I5 [cytoplasm] -> (R)-3-hydroxyicosanoyl-CoA [peroxisome]
   Genes: YALI0E15378g

46. 3-hydroxyacyl-CoA dehydrogenase (3-oxoicosanoyl-CoA)
   NAD [peroxisome] + (R)-3-hydroxyicosanoyl-CoA [peroxisome] + 2.44604 prot_F2Z6I5 [cytoplasm] -> H+_p+1 [peroxisome] + NADH [peroxisome] + 3-oxoicosanoyl-CoA [peroxisome]
   Genes: YALI0E15378g

47. acetyl-CoA C-acyltransferase (stearoyl-CoA)
   3-oxoicosanoyl-CoA [peroxisome] + CoA [peroxisome] + 1.86259 prot_Q05493 [cytoplasm] -> acetyl-CoA [peroxisome] + stearoyl-CoA [peroxisome]
   Genes: YALI0E18568g

48. acyl-CoA oxidase (octadecanoyl-CoA)
   oxygen [peroxisome] + stearoyl-CoA [peroxisome] + 1.28613 prot_O74936 [cytoplasm] -> hydrogen peroxide [peroxisome] + trans-octadec-2-enoyl-CoA [peroxisome]
   Genes: YALI0D24750g

49. 2-enoyl-CoA hydratase (3-hydroxyicosanoyl-CoA)
   trans-icos-2-enoyl-CoA [peroxisome] + H2O [peroxisome] + 0.0586375 prot_Q6C203 [cytoplasm] -> (R)-3-hydroxyicosanoyl-CoA [peroxisome]
   Genes: YALI0F11935g

50. acyl-CoA oxidase (icosanoyl-CoA)
   icosanoyl-CoA + oxygen -> trans-icos-2-enoyl-CoA + hydrogen peroxide  (peroxisome)
   Genes: YALI0D27654g

51. acyl-CoA oxidase (icosanoyl-CoA)
   icosanoyl-CoA [peroxisome] + oxygen [peroxisome] + 2.40291 prot_F2Z630 [cytoplasm] -> trans-icos-2-enoyl-CoA [peroxisome] + hydrogen peroxide [peroxisome]
   Genes: YALI0C23859g

52. 2-enoyl-CoA hydratase (3-hydroxydocosanoyl-CoA)
   trans-docos-2-enoyl-CoA [peroxisome] + H2O [peroxisome] + 6.48121 prot_Q6C203 [cytoplasm] -> (R)-3-hydroxydocosanoyl-CoA [peroxisome]
   Genes: YALI0F11935g

53. acyl-CoA oxidase (docosanoyl-CoA)
   docosanoyl-CoA + oxygen -> trans-docos-2-enoyl-CoA + hydrogen peroxide  (peroxisome)
   Genes: YALI0D27654g

54. acyl-CoA oxidase (docosanoyl-CoA)
   docosanoyl-CoA [peroxisome] + oxygen [peroxisome] + 2.42403 prot_F2Z630 [cytoplasm] -> trans-docos-2-enoyl-CoA [peroxisome] + hydrogen peroxide [peroxisome]
   Genes: YALI0C23859g

55. 2-enoyl-CoA hydratase (3-hydroxytetracosanoyl-CoA)
   trans-tetracos-2-enoyl-CoA [peroxisome] + H2O [peroxisome] + 0.0586375 prot_Q6C203 [cytoplasm] -> (R)-3-hydroxytetracosanoyl-CoA [peroxisome]
   Genes: YALI0F11935g

56. acyl-CoA oxidase (tetracosanoyl-CoA)
   tetracosanoyl-CoA + oxygen -> trans-tetracos-2-enoyl-CoA + hydrogen peroxide  (peroxisome)
   Genes: YALI0D27654g

57. acyl-CoA oxidase (tetracosanoyl-CoA)
   tetracosanoyl-CoA [peroxisome] + oxygen [peroxisome] + 2.45445 prot_F2Z630 [cytoplasm] -> trans-tetracos-2-enoyl-CoA [peroxisome] + hydrogen peroxide [peroxisome]
   Genes: YALI0C23859g

58. acetyl-CoA C-acyltransferase (cis-tetradec-7-enoyl-CoA)
   3-oxo-cis-hexadec-9-enoyl-CoA [peroxisome] + CoA [peroxisome] + 1.86259 prot_Q05493 [cytoplasm] -> cis-tetradec-7-enoyl-CoA [peroxisome] + acetyl-CoA [peroxisome]
   Genes: YALI0E18568g

59. acyl-CoA oxidase (cis-tetradec-7-enoyl-CoA)
   cis-tetradec-7-enoyl-CoA [peroxisome] + oxygen [peroxisome] + 2.54466 prot_O74935 [cytoplasm] -> trans-2,cis-7-tetradecadienoyl-CoA [peroxisome] + hydrogen peroxide [peroxisome]
   Genes: YALI0F10857g

60. 2-enoyl-CoA hydratase (3-hydroxy-cis-tetradec-7-enoyl-CoA)
   trans-2,cis-7-tetradecadienoyl-CoA [peroxisome] + H2O [peroxisome] + 0.375386 prot_F2Z6I5 [cytoplasm] -> (R)-3-hydroxy-cis-tetradec-7-enoyl-CoA [peroxisome]
   Genes: YALI0E15378g

61. 3-hydroxyacyl-CoA dehydrogenase (3-oxo-cis-tetradec-7-enoyl-CoA)
   NAD [peroxisome] + (R)-3-hydroxy-cis-tetradec-7-enoyl-CoA [peroxisome] + 0.375386 prot_F2Z6I5 [cytoplasm] -> H+_p+1 [peroxisome] + NADH [peroxisome] + 3-oxo-cis-tetradec-7-enoyl-CoA [peroxisome]
   Genes: YALI0E15378g

62. acetyl-CoA C-acyltransferase (cis-dodec-5-enoyl-CoA)
   3-oxo-cis-tetradec-7-enoyl-CoA [peroxisome] + CoA [peroxisome] + 1.86259 prot_Q05493 [cytoplasm] -> cis-dodec-5-enoyl-CoA [peroxisome] + acetyl-CoA [peroxisome]
   Genes: YALI0E18568g

63. acyl-CoA oxidase (cis-dodec-5-enoyl-CoA)
   cis-dodec-5-enoyl-CoA [peroxisome] + oxygen [peroxisome] + 2.54466 prot_O74935 [cytoplasm] -> trans-2,cis-5-dodecadienoyl-CoA [peroxisome] + hydrogen peroxide [peroxisome]
   Genes: YALI0F10857g

64. 2-enoyl-CoA hydratase (3-hydroxy-cis-dodec-5-enoyl-CoA)
   trans-2,cis-5-dodecadienoyl-CoA [peroxisome] + H2O [peroxisome] + 0.375386 prot_F2Z6I5 [cytoplasm] -> (R)-3-hydroxy-cis-dodec-5-enoyl-CoA [peroxisome]
   Genes: YALI0E15378g

65. 3-hydroxyacyl-CoA dehydrogenase (3-oxo-cis-dodec-5-enoyl-CoA)
   NAD [peroxisome] + (R)-3-hydroxy-cis-dodec-5-enoyl-CoA [peroxisome] + 0.375386 prot_F2Z6I5 [cytoplasm] -> H+_p+1 [peroxisome] + NADH [peroxisome] + 3-oxo-cis-dodec-5-enoyl-CoA [peroxisome]
   Genes: YALI0E15378g

66. acetyl-CoA C-acyltransferase (cis-dec-3-enoyl-CoA)
   3-oxo-cis-dodec-5-enoyl-CoA [peroxisome] + CoA [peroxisome] + 1.86259 prot_Q05493 [cytoplasm] -> cis-dec-3-enoyl-CoA [peroxisome] + acetyl-CoA [peroxisome]
   Genes: YALI0E18568g

67. delta3,delta2-enoyl-CoA isomerase (cis-dec-3-enoyl-CoA)
   cis-dec-3-enoyl-CoA [peroxisome] + 0.00182455 prot_Q6CF43 [cytoplasm] -> trans-dec-2-enoyl-CoA [peroxisome]
   Genes: YALI0B10406g

68. delta3,delta2-enoyl-CoA isomerase (trans-2,cis-5-dodecadienoyl-CoA)
   trans-2,cis-5-dodecadienoyl-CoA [peroxisome] + 0.00182455 prot_Q6CF43 [cytoplasm] -> trans-3,cis-5-dodecadienoyl-CoA [peroxisome]
   Genes: YALI0B10406g

69. delta(3,5)-delta(2,4)-dienoyl-CoA isomerase (trans-3,cis-5-dodecadienoyl-CoA)
   trans-3,cis-5-dodecadienoyl-CoA [peroxisome] + 0.00182455 prot_Q6CF43 [cytoplasm] -> trans-2,trans-4-dodecadienoyl-CoA [peroxisome]
   Genes: YALI0B10406g

70. acyl-CoA oxidase (cis-dodec-5-enoyl-CoA)
   cis-dodec-5-enoyl-CoA + oxygen -> trans-2,cis-5-dodecadienoyl-CoA + hydrogen peroxide  (peroxisome)
   Genes: YALI0D27654g

71. acyl-CoA oxidase (cis-dodec-5-enoyl-CoA)
   cis-dodec-5-enoyl-CoA [peroxisome] + oxygen [peroxisome] + 2.53363 prot_F2Z630 [cytoplasm] -> trans-2,cis-5-dodecadienoyl-CoA [peroxisome] + hydrogen peroxide [peroxisome]
   Genes: YALI0C23859g

72. acyl-CoA oxidase (cis-tetradec-7-enoyl-CoA)
   cis-tetradec-7-enoyl-CoA + oxygen -> trans-2,cis-7-tetradecadienoyl-CoA + hydrogen peroxide  (peroxisome)
   Genes: YALI0D27654g

73. acyl-CoA oxidase (cis-tetradec-7-enoyl-CoA)
   cis-tetradec-7-enoyl-CoA [peroxisome] + oxygen [peroxisome] + 2.53363 prot_F2Z630 [cytoplasm] -> trans-2,cis-7-tetradecadienoyl-CoA [peroxisome] + hydrogen peroxide [peroxisome]
   Genes: YALI0C23859g

74. acyl-CoA oxidase (palmitoleoyl-CoA)
   palmitoleoyl-CoA + oxygen -> trans-2,cis-9-hexadecadienoyl-CoA + hydrogen peroxide  (peroxisome)
   Genes: YALI0D27654g

75. acyl-CoA oxidase (palmitoleoyl-CoA)
   palmitoleoyl-CoA [peroxisome] + oxygen [peroxisome] + 2.37085 prot_F2Z630 [cytoplasm] -> trans-2,cis-9-hexadecadienoyl-CoA [peroxisome] + hydrogen peroxide [peroxisome]
   Genes: YALI0C23859g

76. fatty-acid--CoA ligase (octadecanoate), peroxisome
   CoA [peroxisome] + ATP [peroxisome] + stearate [peroxisome] + 28.6162 prot_Q6C5Q8 [cytoplasm] -> stearoyl-CoA [peroxisome] + AMP [peroxisome] + diphosphate [peroxisome]
   Genes: YALI0E16016g

77. fatty-acid--CoA ligase (octadecenoate), peroxisome
   oleate [peroxisome] + CoA [peroxisome] + ATP [peroxisome] + 26.5543 prot_Q6C5Q8 [cytoplasm] -> oleoyl-CoA [peroxisome] + AMP [peroxisome] + diphosphate [peroxisome]
   Genes: YALI0E16016g

78. acyl-CoA oxidase (oleoyl-CoA)
   oleoyl-CoA [peroxisome] + oxygen [peroxisome] + 2.36514 prot_O74935 [cytoplasm] -> trans-2,cis-9-octadecadienoyl-CoA [peroxisome] + hydrogen peroxide [peroxisome]
   Genes: YALI0F10857g

79. 2-enoyl-CoA hydratase (3-hydroxy-cis-octadec-9-enoyl-CoA)
   trans-2,cis-9-octadecadienoyl-CoA [peroxisome] + H2O [peroxisome] + 0.375386 prot_F2Z6I5 [cytoplasm] -> (R)-3-hydroxy-cis-octadec-9-enoyl-CoA [peroxisome]
   Genes: YALI0E15378g

80. 3-hydroxyacyl-CoA dehydrogenase (3-oxo-cis-octadec-9-enoyl-CoA)
   NAD [peroxisome] + (R)-3-hydroxy-cis-octadec-9-enoyl-CoA [peroxisome] + 0.375386 prot_F2Z6I5 [cytoplasm] -> H+_p+1 [peroxisome] + NADH [peroxisome] + 3-oxo-cis-octadec-9-enoyl-CoA [peroxisome]
   Genes: YALI0E15378g

81. acetyl-CoA C-acyltransferase (cis-hexadec-7-enoyl-CoA)
   3-oxo-cis-octadec-9-enoyl-CoA [peroxisome] + CoA [peroxisome] + 1.86259 prot_Q05493 [cytoplasm] -> cis-hexadec-7-enoyl-CoA [peroxisome] + acetyl-CoA [peroxisome]
   Genes: YALI0E18568g

82. acyl-CoA oxidase (cis-hexadec-7-enoyl-CoA)
   cis-hexadec-7-enoyl-CoA [peroxisome] + oxygen [peroxisome] + 2.88902 prot_O74935 [cytoplasm] -> trans-2,cis-7-hexadecadienoyl-CoA [peroxisome] + hydrogen peroxide [peroxisome]
   Genes: YALI0F10857g

83. 2-enoyl-CoA hydratase (3-hydroxy-cis-hexadec-7-enoyl-CoA)
   trans-2,cis-7-hexadecadienoyl-CoA [peroxisome] + H2O [peroxisome] + 0.375386 prot_F2Z6I5 [cytoplasm] -> (R)-3-hydroxy-cis-hexadec-7-enoyl-CoA [peroxisome]
   Genes: YALI0E15378g

84. 3-hydroxyacyl-CoA dehydrogenase (3-oxo-cis-hexadec-7-enoyl-CoA)
   NAD [peroxisome] + (R)-3-hydroxy-cis-hexadec-7-enoyl-CoA [peroxisome] + 0.375386 prot_F2Z6I5 [cytoplasm] -> H+_p+1 [peroxisome] + NADH [peroxisome] + 3-oxo-cis-hexadec-7-enoyl-CoA [peroxisome]
   Genes: YALI0E15378g

85. acetyl-CoA C-acyltransferase (cis-tetradec-5-enoyl-CoA)
   3-oxo-cis-hexadec-7-enoyl-CoA [peroxisome] + CoA [peroxisome] + 1.86259 prot_Q05493 [cytoplasm] -> cis-tetradec-5-enoyl-CoA [peroxisome] + acetyl-CoA [peroxisome]
   Genes: YALI0E18568g

86. acyl-CoA oxidase (cis-tetradec-5-enoyl-CoA)
   cis-tetradec-5-enoyl-CoA [peroxisome] + oxygen [peroxisome] + 2.28537 prot_O74935 [cytoplasm] -> trans-2,cis-5-tetradecadienoyl-CoA [peroxisome] + hydrogen peroxide [peroxisome]
   Genes: YALI0F10857g

87. 2-enoyl-CoA hydratase (3-hydroxy-cis-tetradec-5-enoyl-CoA)
   trans-2,cis-5-tetradecadienoyl-CoA [peroxisome] + H2O [peroxisome] + 0.375386 prot_F2Z6I5 [cytoplasm] -> (R)-3-hydroxy-cis-tetradec-5-enoyl-CoA [peroxisome]
   Genes: YALI0E15378g

88. 3-hydroxyacyl-CoA dehydrogenase (3-oxo-cis-tetradec-5-enoyl-CoA)
   NAD [peroxisome] + (R)-3-hydroxy-cis-tetradec-5-enoyl-CoA [peroxisome] + 0.375386 prot_F2Z6I5 [cytoplasm] -> H+_p+1 [peroxisome] + NADH [peroxisome] + 3-oxo-cis-tetradec-5-enoyl-CoA [peroxisome]
   Genes: YALI0E15378g

89. acetyl-CoA C-acyltransferase (cis-dodec-3-enoyl-CoA)
   3-oxo-cis-tetradec-5-enoyl-CoA [peroxisome] + CoA [peroxisome] + 1.86259 prot_Q05493 [cytoplasm] -> cis-dodec-3-enoyl-CoA [peroxisome] + acetyl-CoA [peroxisome]
   Genes: YALI0E18568g

90. delta3,delta2-enoyl-CoA isomerase (cis-dodec-3-enoyl-CoA)
   cis-dodec-3-enoyl-CoA [peroxisome] + 0.881071 prot_Q6CF43 [cytoplasm] -> trans-dodec-2-enoyl-CoA [peroxisome]
   Genes: YALI0B10406g

91. delta3,delta2-enoyl-CoA isomerase (trans-2,cis-5-tetradecadienoyl-CoA)
   trans-2,cis-5-tetradecadienoyl-CoA [peroxisome] + 0.00182455 prot_Q6CF43 [cytoplasm] -> trans-3,cis-5-tetradecadienoyl-CoA [peroxisome]
   Genes: YALI0B10406g

92. delta(3,5)-delta(2,4)-dienoyl-CoA isomerase (trans-3,cis-5-tetradecadienoyl-CoA)
   trans-3,cis-5-tetradecadienoyl-CoA [peroxisome] + 0.00182455 prot_Q6CF43 [cytoplasm] -> trans-2,trans-4-tetradecadienoyl-CoA [peroxisome]
   Genes: YALI0B10406g

93. acyl-CoA oxidase (cis-tetradec-5-enoyl-CoA)
   cis-tetradec-5-enoyl-CoA + oxygen -> trans-2,cis-5-tetradecadienoyl-CoA + hydrogen peroxide  (peroxisome)
   Genes: YALI0D27654g

94. acyl-CoA oxidase (cis-tetradec-5-enoyl-CoA)
   cis-tetradec-5-enoyl-CoA [peroxisome] + oxygen [peroxisome] + 2.34025 prot_F2Z630 [cytoplasm] -> trans-2,cis-5-tetradecadienoyl-CoA [peroxisome] + hydrogen peroxide [peroxisome]
   Genes: YALI0C23859g

95. acyl-CoA oxidase (cis-hexadec-7-enoyl-CoA)
   cis-hexadec-7-enoyl-CoA + oxygen -> trans-2,cis-7-hexadecadienoyl-CoA + hydrogen peroxide  (peroxisome)
   Genes: YALI0D27654g

96. acyl-CoA oxidase (cis-hexadec-7-enoyl-CoA)
   cis-hexadec-7-enoyl-CoA [peroxisome] + oxygen [peroxisome] + 2.90487 prot_F2Z630 [cytoplasm] -> trans-2,cis-7-hexadecadienoyl-CoA [peroxisome] + hydrogen peroxide [peroxisome]
   Genes: YALI0C23859g

97. acyl-CoA oxidase (oleoyl-CoA)
   oleoyl-CoA + oxygen -> trans-2,cis-9-octadecadienoyl-CoA + hydrogen peroxide  (peroxisome)
   Genes: YALI0D27654g

98. acyl-CoA oxidase (oleoyl-CoA)
   oleoyl-CoA [peroxisome] + oxygen [peroxisome] + 2.39529 prot_F2Z630 [cytoplasm] -> trans-2,cis-9-octadecadienoyl-CoA [peroxisome] + hydrogen peroxide [peroxisome]
   Genes: YALI0C23859g

99. fatty-acid--CoA ligase (arachidate), cell envelope
   CoA [cell envelope] + arachidate [cell envelope] + ATP [cell envelope] + 0.824184 prot_Q6C8Q3 [cytoplasm] -> AMP [cell envelope] + diphosphate [cell envelope] + icosanoyl-CoA [cell envelope]
   Genes: YALI0D17864g

100. fatty-acid--CoA ligase (behenate), cell envelope
   CoA [cell envelope] + behenate [cell envelope] + ATP [cell envelope] + 0.824184 prot_Q6C8Q3 [cytoplasm] -> AMP [cell envelope] + diphosphate [cell envelope] + docosanoyl-CoA [cell envelope]
   Genes: YALI0D17864g

101. fatty-acid--CoA ligase (lignoceric acid), cell envelope
   CoA [cell envelope] + lignoceric acid [cell envelope] + ATP [cell envelope] + 0.824184 prot_Q6C8Q3 [cytoplasm] -> AMP [cell envelope] + diphosphate [cell envelope] + tetracosanoyl-CoA [cell envelope]
   Genes: YALI0D17864g

102. fatty-acid--CoA ligase (cerotic acid), cell envelope
   CoA [cell envelope] + cerotic acid [cell envelope] + ATP [cell envelope] + 0.824184 prot_Q6C8Q3 [cytoplasm] -> AMP [cell envelope] + diphosphate [cell envelope] + hexacosanoyl-CoA [cell envelope]
   Genes: YALI0D17864g

103. fatty-acid--CoA ligase (behenate), ER membrane
   ATP [endoplasmic reticulum membrane] + behenate [endoplasmic reticulum membrane] + CoA [endoplasmic reticulum membrane] + 0.824184 prot_Q6C8Q3 [cytoplasm] -> docosanoyl-CoA [endoplasmic reticulum membrane] + AMP [endoplasmic reticulum membrane] + diphosphate [endoplasmic reticulum membrane]
   Genes: YALI0D17864g

104. fatty-acid--CoA ligase (lignoceric acid), ER membrane
   ATP [endoplasmic reticulum membrane] + lignoceric acid [endoplasmic reticulum membrane] + CoA [endoplasmic reticulum membrane] + 0.824184 prot_Q6C8Q3 [cytoplasm] -> tetracosanoyl-CoA [endoplasmic reticulum membrane] + AMP [endoplasmic reticulum membrane] + diphosphate [endoplasmic reticulum membrane]
   Genes: YALI0D17864g

105. fatty-acid--CoA ligase (cerotic acid), ER membrane
   ATP [endoplasmic reticulum membrane] + cerotic acid [endoplasmic reticulum membrane] + CoA [endoplasmic reticulum membrane] + 0.824184 prot_Q6C8Q3 [cytoplasm] -> hexacosanoyl-CoA [endoplasmic reticulum membrane] + AMP [endoplasmic reticulum membrane] + diphosphate [endoplasmic reticulum membrane]
   Genes: YALI0D17864g

106. fatty-acid--CoA ligase (behenate), lipid particle
   ATP [lipid particle] + behenate [lipid particle] + CoA [lipid particle] + 0.824184 prot_Q6C8Q3 [cytoplasm] -> AMP [lipid particle] + docosanoyl-CoA [lipid particle] + diphosphate [lipid particle]
   Genes: YALI0D17864g

107. fatty-acid--CoA ligase (lignoceric acid), lipid particle
   ATP [lipid particle] + lignoceric acid [lipid particle] + CoA [lipid particle] + 0.824184 prot_Q6C8Q3 [cytoplasm] -> AMP [lipid particle] + tetracosanoyl-CoA [lipid particle] + diphosphate [lipid particle]
   Genes: YALI0D17864g

108. fatty-acid--CoA ligase (cerotic acid), lipid particle
   ATP [lipid particle] + cerotic acid [lipid particle] + CoA [lipid particle] + 0.824184 prot_Q6C8Q3 [cytoplasm] -> AMP [lipid particle] + hexacosanoyl-CoA [lipid particle] + diphosphate [lipid particle]
   Genes: YALI0D17864g

109. acyl-CoA oxidase (octanoyl-CoA)
   octanoyl-CoA [peroxisome] + oxygen [peroxisome] + 1.12581 prot_O74936 [cytoplasm] -> trans-oct-2-enoyl-CoA [peroxisome] + hydrogen peroxide [peroxisome]
   Genes: YALI0D24750g

110. 2-enoyl-CoA hydratase (3-hydroxyoctanoyl-CoA)
   trans-oct-2-enoyl-CoA [peroxisome] + H2O [peroxisome] + 1.93678 prot_F2Z6I5 [cytoplasm] -> (R)-3-hydroxyoctanoyl-CoA [peroxisome]
   Genes: YALI0E15378g

111. 3-hydroxyacyl-CoA dehydrogenase (3-oxooctanoyl-CoA)
   NAD [peroxisome] + (R)-3-hydroxyoctanoyl-CoA [peroxisome] + 2.12462 prot_F2Z6I5 [cytoplasm] -> H+_p+1 [peroxisome] + NADH [peroxisome] + 3-oxooctanoyl-CoA [peroxisome]
   Genes: YALI0E15378g

112. acetyl-CoA C-acyltransferase (hexanoyl-CoA)
   3-oxooctanoyl-CoA [peroxisome] + CoA [peroxisome] + 1.86259 prot_Q05493 [cytoplasm] -> hexanoyl-CoA [peroxisome] + acetyl-CoA [peroxisome]
   Genes: YALI0E18568g

113. acyl-CoA oxidase (hexanoyl-CoA)
   hexanoyl-CoA [peroxisome] + oxygen [peroxisome] + 1.07851 prot_O74936 [cytoplasm] -> trans-hex-2-enoyl-CoA [peroxisome] + hydrogen peroxide [peroxisome]
   Genes: YALI0D24750g

114. 2-enoyl-CoA hydratase (3-hydroxyhexanoyl-CoA)
   trans-hex-2-enoyl-CoA [peroxisome] + H2O [peroxisome] + 1.88448 prot_F2Z6I5 [cytoplasm] -> (R)-3-hydroxyhexanoyl-CoA [peroxisome]
   Genes: YALI0E15378g

115. 3-hydroxyacyl-CoA dehydrogenase (3-oxohexanoyl-CoA)
   NAD [peroxisome] + (R)-3-hydroxyhexanoyl-CoA [peroxisome] + 2.76748 prot_F2Z6I5 [cytoplasm] -> H+_p+1 [peroxisome] + NADH [peroxisome] + 3-oxohexanoyl-CoA [peroxisome]
   Genes: YALI0E15378g

116. acetyl-CoA C-acyltransferase (butanoyl-CoA)
   3-oxohexanoyl-CoA [peroxisome] + CoA [peroxisome] + 1.86259 prot_Q05493 [cytoplasm] -> butanoyl-CoA [peroxisome] + acetyl-CoA [peroxisome]
   Genes: YALI0E18568g

117. acyl-CoA oxidase (butanoyl-CoA)
   butanoyl-CoA [peroxisome] + oxygen [peroxisome] + 1.03391 prot_O74936 [cytoplasm] -> trans-but-2-enoyl-CoA [peroxisome] + hydrogen peroxide [peroxisome]
   Genes: YALI0D24750g

118. 2-enoyl-CoA hydratase (3-hydroxybutanoyl-CoA)
   trans-but-2-enoyl-CoA [peroxisome] + H2O [peroxisome] + 1.53565 prot_F2Z6I5 [cytoplasm] -> (R)-3-hydroxybutanoyl-CoA [peroxisome]
   Genes: YALI0E15378g

119. 3-hydroxyacyl-CoA dehydrogenase (3-oxobutanoyl-CoA)
   NAD [peroxisome] + (R)-3-hydroxybutanoyl-CoA [peroxisome] + 2.11097 prot_F2Z6I5 [cytoplasm] -> H+_p+1 [peroxisome] + NADH [peroxisome] + acetoacetyl-CoA [peroxisome]
   Genes: YALI0E15378g

120. acetyl-CoA C-acyltransferase (acetyl-CoA)
   acetoacetyl-CoA [peroxisome] + CoA [peroxisome] + 0.808164 prot_Q05493 [cytoplasm] -> 2 acetyl-CoA [peroxisome]
   Genes: YALI0E18568g

121. acyl-CoA oxidase (butanoyl-CoA)
   butanoyl-CoA + oxygen -> trans-but-2-enoyl-CoA + hydrogen peroxide  (peroxisome)
   Genes: YALI0D27654g

122. acyl-CoA oxidase (butanoyl-CoA)
   butanoyl-CoA [peroxisome] + oxygen [peroxisome] + 2.17278 prot_F2Z630 [cytoplasm] -> trans-but-2-enoyl-CoA [peroxisome] + hydrogen peroxide [peroxisome]
   Genes: YALI0C23859g

123. acyl-CoA oxidase (hexanoyl-CoA)
   hexanoyl-CoA + oxygen -> trans-hex-2-enoyl-CoA + hydrogen peroxide  (peroxisome)
   Genes: YALI0D27654g

124. acyl-CoA oxidase (hexanoyl-CoA)
   hexanoyl-CoA [peroxisome] + oxygen [peroxisome] + 2.19518 prot_F2Z630 [cytoplasm] -> trans-hex-2-enoyl-CoA [peroxisome] + hydrogen peroxide [peroxisome]
   Genes: YALI0C23859g

125. acyl-CoA oxidase (octanoyl-CoA)
   octanoyl-CoA + oxygen -> trans-oct-2-enoyl-CoA + hydrogen peroxide  (peroxisome)
   Genes: YALI0D27654g

126. acyl-CoA oxidase (octanoyl-CoA)
   octanoyl-CoA [peroxisome] + oxygen [peroxisome] + 2.23341 prot_F2Z630 [cytoplasm] -> trans-oct-2-enoyl-CoA [peroxisome] + hydrogen peroxide [peroxisome]
   Genes: YALI0C23859g

127. glutaryl-CoA dehydrogenase
   glutaryl-CoA [mitochondrion] + FAD [mitochondrion] + 0.954209 prot_Q6C0L1 [cytoplasm] -> crotonoyl-CoA [mitochondrion] + CO2 [mitochondrion] + FADH2 [mitochondrion]
   Genes: YALI0F23749g

Genes: YALI0E18568g, YALI0D24750g, YALI0B15059g, YALI0B19382g, YALI0D17864g, YALI0E16016g, YALI0D27654g, YALI0C23859g, YALI0F10857g, YALI0E15378g, YALI0F11935g, YALI0B10406g, YALI0C03003g, YALI0D01694g, YALI0E14322g, YALI0F23749g

Subsystem: Fatty acid degradation